# Benzoate degradation - Streptococcus suis TL13 (serotype 16)
KEGG pathway ssut00362
Organism: Streptococcus suis TL13 (serotype 16) (Prokaryotes > Bacteria > Bacilli > Streptococcus)
Genes are placed on KEGG's reference pathway by orthology. The organism may not use every step.
Class: Metabolism > Xenobiotics biodegradation and metabolism

Reactions
- Catechol => 2-Hydroxymuconate semialdehyde. Catechol + Oxygen <=> 2-Hydroxymuconate semialdehyde (R00816, EC 1.13.11.2). Catalysed by catechol 2,3-dioxygenase: TL13_1468.
- 2-Hydroxymuconate <=> gamma-Oxalocrotonate (R03966, EC 5.3.2.6). Catalysed by 4-oxalocrotonate tautomerase: xylH (TL13_0975).
- Acetoacetyl-CoA => Acetyl-CoA. 2 Acetyl-CoA <=> CoA + Acetoacetyl-CoA (R00238, EC 2.3.1.9). Catalysed by acetyl-CoA C-acetyltransferase: atoB (TL13_1439).
- 3-Sulfocatechol => 2-Hydroxymuconate. 3-Sulfocatechol + Oxygen + H2O <=> 2-Hydroxymuconate + Sulfite (R07795, EC 1.13.11.2). Catalysed by catechol 2,3-dioxygenase: TL13_1468.
